KBase model GCF_000829195.1: Glycolysis / Gluconeogenesis
Organism: Bacillus sp. OxB-1
15 reactions and 35 genes.
The model file names no subsystems; reactions are grouped by the subsystem or pathway that their identifiers have in BiGG, VMH, KEGG or MetaCyc, so a group may be only a fragment of its pathway.

1. ATP:oxaloacetate carboxy-lyase (transphosphorylating;phosphoenolpyruvate-forming), EC 4.1.1.49
   ATP + Oxaloacetate → ADP + CO2 + Phosphoenolpyruvate  (cytosol)
   Genes: OXB_RS00010
   KEGG R00341

2. ATP:pyruvate 2-O-phosphotransferase, EC 2.7.1.40
   ATP + Pyruvate ⇌ ADP + Phosphoenolpyruvate + H+  (cytosol)
   Genes: OXB_RS16290
   KEGG R00200

3. 2-phospho-D-glycerate hydro-lyase (phosphoenolpyruvate-forming), EC 4.2.1.11
   2-Phospho-D-glycerate ⇌ H2O + Phosphoenolpyruvate  (cytosol)
   Genes: OXB_RS00850
   KEGG R00658

4. (S)-Lactate:NAD+ oxidoreductase, EC 1.1.1.27
   NAD + L-Lactate ⇌ NADH + Pyruvate + H+  (cytosol)
   Genes: OXB_RS08070
   KEGG R00703

5. pyruvate:thiamin diphosphate acetaldehydetransferase (decarboxylating), EC 1.2.4.1, 2.2.1.6, 4.1.1.1
   Pyruvate + TPP + H+ → CO2 + 2-Hydroxyethyl-ThPP  (cytosol)
   Genes: (OXB_RS08285 and OXB_RS08280) or (OXB_RS09690 and OXB_RS09685)
   KEGG R00014

6. 2-(alpha-Hydroxyethyl)thiamine diphosphate:lipoamide, EC 1.2.4.1
   Lipoamide + 2-Hydroxyethyl-ThPP ⇌ TPP + S-Acetyldihydrolipoamide  (cytosol)
   Genes: OXB_RS09690 and OXB_RS09685
   KEGG R03270

7. acetyl-CoA:enzyme N6-(dihydrolipoyl)lysine S-acetyltransferase, EC 2.3.1.12
   Acetyl-CoA + Dihydrolipoamide ⇌ CoA + S-Acetyldihydrolipoamide  (cytosol)
   Genes: OXB_RS09695
   KEGG R02569

8. 2-Phospho-D-glycerate 2,3-phosphomutase, EC 5.4.2.1, 5.4.2.11, 5.4.2.12
   2-Phospho-D-glycerate ⇌ 3-Phosphoglycerate  (cytosol)
   Genes: OXB_RS00855
   KEGG R01518

9. ATP:3-phospho-D-glycerate 1-phosphotransferase, EC 2.7.2.3
   ATP + 3-Phosphoglycerate ⇌ ADP + 1,3-Bisphospho-D-glycerate  (cytosol)
   Genes: OXB_RS00865
   KEGG R01512

10. D-Glyceraldehyde-3-phosphate:NAD+ oxidoreductase(phosphorylating), EC 1.2.1.12, 1.2.1.59
   NAD + Phosphate + Glyceraldehyde3-phosphate ⇌ NADH + H+ + 1,3-Bisphospho-D-glycerate  (cytosol)
   Genes: OXB_RS00870
   KEGG R01061

11. D-Glyceraldehyde-3-phosphate:NADP+ oxidoreductase(phosphorylating), EC 1.2.1.13, 1.2.1.59
   NADPH + H+ + 1,3-Bisphospho-D-glycerate → NADP + Phosphate + Glyceraldehyde3-phosphate  (cytosol)
   Genes: OXB_RS16220
   KEGG R01063

12. D-glyceraldehyde-3-phosphate aldose-ketose-isomerase, EC 5.3.1.1
   Glyceraldehyde3-phosphate ⇌ Glycerone-phosphate  (cytosol)
   Genes: OXB_RS00860
   KEGG R01015

13. Ethanol:NAD+ oxidoreductase, EC 1.1.1.1, 1.1.1.71
   NAD + Ethanol ⇌ NADH + H+ + Acetaldehyde  (cytosol)
   Genes: OXB_RS04555 and OXB_RS06775 and OXB_RS12080 and OXB_RS09030 and OXB_RS13945 and OXB_RS15730 and OXB_RS12925 and OXB_RS16155 and OXB_RS12060
   KEGG R00754

14. Acetaldehyde:NAD+ oxidoreductase, EC 1.2.1.3, 1.2.1.5
   H2O + NAD + Acetaldehyde → NADH + Acetate + 2 H+  (cytosol)
   Genes: OXB_RS09460 and OXB_RS15805 and OXB_RS17395 and OXB_RS02180 and OXB_RS02400 and OXB_RS12065 and OXB_RS02135 and OXB_RS16600 and OXB_RS03985 and OXB_RS15725 and OXB_RS03150
   KEGG R00710

15. Acetate:CoA ligase (AMP-forming), EC 6.2.1.1
   ATP + CoA + Acetate ⇌ PPi + AMP + Acetyl-CoA + H+  (cytosol)
   Genes: OXB_RS16475
   KEGG R00235